Glycolysis / Gluconeogenesis in an organism or community that the file does not name
Subsystem of SRR9206348.asm1 (Gibbons-Lab/2021_microbiome_course_data), a genome-scale metabolic model of an organism or community that the file does not name. It holds 29 reactions and 36 genes.
The model file names no subsystems; reactions are grouped by the subsystem or pathway that their identifiers have in BiGG, VMH, KEGG or MetaCyc, so a group may be only a fragment of its pathway.

- Ethanol + Nicotinamide adenine dinucleotide phosphate ⇌ Acetaldehyde + H+ + Nicotinamide adenine dinucleotide phosphate - reduced in the cytosol. Alcohol dehydrogenase (ethanol, NADP) (EC 1.1.1.1, 1.1.1.184, 1.1.1.2, 1.1.1.21, 1.1.1.71), encoded by k141_43_54.
- D-Glycerate 2-phosphate ⇌ H2O + Phosphoenolpyruvate in the cytosol. Enolase (EC 4.2.1.11), encoded by k141_41_233.
- ADP + H+ + Phosphoenolpyruvate → ATP + Pyruvate in the cytosol. Pyruvate kinase (EC 2.7.1.40), encoded by k141_16_57 or k141_29_22.
- L-Lactate + Nicotinamide adenine dinucleotide ⇌ H+ + Nicotinamide adenine dinucleotide - reduced + Pyruvate in the cytosol. L-lactate dehydrogenase (EC 1.1.1.27), encoded by k141_41_212.
- Coenzyme A + Nicotinamide adenine dinucleotide + Pyruvate → Acetyl-CoA + CO2 + Nicotinamide adenine dinucleotide - reduced in the cytosol. Pyruvate dehydrogenase (EC 1.2.1.51, 1.2.4.1, 1.8.1.4, 2.3.1.12), encoded by k141_24_46 or k141_53_172.
- Coenzyme A + 2 Oxidized ferredoxin + Pyruvate → Acetyl-CoA + CO2 + 2 Reduced ferredoxin + H+ in the cytosol. Pyruvate-ferredoxin oxidoreductase (EC 1.2.7.1, 1.2.7.11), encoded by k141_16_28 or (k141_16_28 and k141_53_154 and k141_53_155 and k141_53_156).
- ATP + H2O + Pyruvate → AMP + 2 H+ + Phosphoenolpyruvate + Phosphate in the cytosol. Phosphoenolpyruvate synthase (EC 2.7.9.2), encoded by k141_21_62.
- D-Glucose 1-phosphate + H2O → D-Glucose + Phosphate in the cytosol. Glucose-1-phosphatase (EC 3.1.3.10), encoded by k141_48_20.
- D-Glucose (glc__bD_c) ⇌ D-Glucose (glc__D_c) in the cytosol. Aldose 1-epimerase (glucose), encoded by k141_50_22.
- ATP + D-Glucose → ADP + D-Glucose 6-phosphate + H+ in the cytosol. Hexokinase (D-glucose:ATP) (EC 2.7.1.1, 2.7.1.2), encoded by k141_41_497 or k141_69_82.
- D-Glucose 6-phosphate + H2O → D-Glucose + Phosphate in the cytosol. Glucose-6-phosphate phosphatase (EC 3.1.3.58, 3.1.3.9), encoded by k141_48_20.
- D-Glucose 6-phosphate ⇌ D-Fructose 6-phosphate in the cytosol. Glucose-6-phosphate isomerase (EC 5.3.1.9), encoded by k141_43_188.
- D-Fructose 6-phosphate ⇌ Dihydroxyacetone + Glyceraldehyde 3-phosphate in the cytosol. Fructose 6-phosphate aldolase (EC 4.1.2), encoded by k141_38_1.
- D-Fructose 1,6-bisphosphate ⇌ Dihydroxyacetone phosphate + Glyceraldehyde 3-phosphate in the cytosol. Fructose-bisphosphate aldolase (EC 4.1.2.13), encoded by k141_41_321 or k141_53_118.
- Dihydroxyacetone phosphate ⇌ Glyceraldehyde 3-phosphate in the cytosol. Triose-phosphate isomerase (EC 5.3.1.1), encoded by k141_3_396 or k141_3_78.
- Glyceraldehyde 3-phosphate + Nicotinamide adenine dinucleotide + Phosphate ⇌ 3-Phospho-D-glyceroyl phosphate + H+ + Nicotinamide adenine dinucleotide - reduced in the cytosol. Glyceraldehyde-3-phosphate dehydrogenase (EC 1.2.1.12, 1.2.1.59), encoded by k141_41_120.
- 3-Phospho-D-glycerate + ATP ⇌ 3-Phospho-D-glyceroyl phosphate + ADP in the cytosol. Phosphoglycerate kinase (EC 2.7.2.3), encoded by k141_3_78.
- Beta D glucose 6 phosphate ⇌ D-Fructose 6-phosphate in the cytosol. Glucose 6 phosphate isomerase (EC 5.3.1.9), encoded by k141_43_188.
- ATP + D-Fructose 6-phosphate → ADP + D-Fructose 1,6-bisphosphate + H+ in the cytosol. Phosphofructokinase (EC 2.7.1.11), encoded by k141_43_85 or k141_48_144 or (k141_43_85 and k141_48_144).
- D-Fructose 1,6-bisphosphate + H2O → D-Fructose 6-phosphate + Phosphate in the cytosol. Fructose-bisphosphatase (EC 3.1.3.11), encoded by k141_16_34.
- Alpha-D-glucose 6 phosphate ⇌ D-Fructose 6-phosphate in the cytosol. Glucose-6-phosphateisomerase,glycosome, encoded by k141_43_188.
- D-Fructose 1,6-bisphosphate + H+ + Phosphate → D-Fructose 6-phosphate + Diphosphate in the cytosol. Phosphofructokinase (ppi-dependent (EC 2.7.1.90), encoded by k141_48_144.
- D-Glucose 1-phosphate + H2O → D-Glucose + Phosphate in the periplasm. Glucose-1-phosphatase (EC 3.1.3.10), encoded by k141_71_44.
- Dihydrolipolprotein H2S2X + Nicotinamide adenine dinucleotide → H+ + Lipoylprotein S2X + Nicotinamide adenine dinucleotide - reduced in the cytosol. Glycine-cleavage complex (EC 1.8.1.4), encoded by k141_24_46 or k141_53_172 or (k141_24_46 and k141_53_172) or (k141_41_211 and k141_41_272 and k141_53_172).
- GTP + Oxaloacetate → CO2 + GDP + Phosphoenolpyruvate in the cytosol. Phosphoenolpyruvate carboxykinase (GTP) (EC 4.1.1.32), encoded by k141_41_461.
- D-Glucose 1-phosphate ⇌ Alpha-D-glucose 6 phosphate in the cytosol. Phosphoglucomutase (EC 5.4.2.2, 5.4.2.5), encoded by k141_53_188.
- D-Glycerate 2-phosphate ⇌ 3-Phospho-D-glycerate in the cytosol. Phosphoglycerate mutase (EC 5.4.2.1, 5.4.2.11, 5.4.2.12), encoded by k141_48_61 or k141_53_116.
- Glycogen C6H10O5 → Branching glycogen in the cytosol. 1,4-alpha-glucan branching enzyme (glycogen -> bglycogen) (EC 2.4.1.18), encoded by k141_24_71 or k141_48_245.
- Branching glycogen → Glycogen C6H10O5 in the cytosol. Glycogen debranching enzyme (bglycogen -> glycogen) (EC 2.4.1.18), encoded by k141_3_424.

Genes: k141_43_54, k141_41_233, k141_38_1, k141_41_321, k141_53_118, k141_16_34, k141_48_20, k141_71_44, k141_43_188, k141_50_22, k141_41_120, k141_24_46, k141_53_172, k141_41_211, k141_41_272, k141_24_71, k141_48_245, k141_3_424, k141_41_497, k141_69_82, k141_41_212, k141_41_461, k141_43_85, k141_48_144, k141_53_188, k141_3_78, k141_48_61, k141_53_116, k141_16_28, k141_53_154, k141_53_155, k141_53_156, k141_21_62, k141_16_57, k141_29_22, k141_3_396